# Cardiolipin Biosynthesis CL(18:0/18:0/16:1(9Z)/22:6(4Z,7Z,10Z,13Z,16Z,19Z)) (SMP0028019, PW028896)

Organism: Homo sapiens
Category: Metabolic

## Description
Cardiolipin (CL) is an important component of the inner mitochondrial membrane where it constitutes about 20% of the total lipid composition. It is essential for the optimal function of numerous enzymes that are involved in mitochondrial energy metabolism. (Wikipedia) Cardiolipin biosynthesis occurs mainly in the mitochondria, but there also exists an alternative synthesis route for CDP-diacylglycerol that takes place in the endoplasmic reticulum. This second route may supplement this pathway. All membrane-localized enzymes are coloured dark green in the image. First, dihydroxyacetone phosphate (or glycerone phosphate) from glycolysis is used by the cytosolic enzyme glycerol-3-phosphate dehydrogenase [NAD(+)] to synthesize sn-glycerol 3-phosphate. Second, the mitochondrial outer membrane enzyme glycerol-3-phosphate acyltransferase esterifies an acyl-group to the sn-1 position of sn-glycerol 3-phosphate to form 1-acyl-sn-glycerol 3-phosphate (lysophosphatidic acid or LPA). Third, the enzyme 1-acyl-sn-glycerol-3-phosphate acyltransferase converts LPA into phosphatidic acid (PA or 1,2-diacyl-sn-glycerol 3-phosphate) by esterifying an acyl-group to the sn-2 position of the glycerol backbone. PA is then transferred to the inner mitochondrial membrane to continue cardiolipin synthesis. Fourth, magnesium-dependent phosphatidate cytidylyltransferase catalyzes the conversion of PA into CDP-diacylglycerol. Fifth, CDP-diacylglycerol--glycerol-3-phosphate 3-phosphatidyltransferase synthesizes phosphatidylglycerophosphate (PGP). Sixth, phosphatidylglycerophosphatase and protein-tyrosine phosphatase dephosphorylates PGP to form phosphatidylglycerol (PG). Last, cardiolipin synthase catalyzes the synthesis of cardiolipin by transferring a phosphatidyl group from a second CDP-diacylglycerol to PG. It requires a divalent metal cation cofactor.

## Reactions and transport
1. NADH + Dihydroxyacetone phosphate + Hydrogen Ion => NAD + Glycerol 3-phosphate; catalysed by Glycerol-3-phosphate dehydrogenase [NAD(+)], cytoplasmic (GPD1)
2. Stearoyl-CoA + Glycerol 3-phosphate => Coenzyme A + LPA(18:0/0:0); catalysed by Glycerol-3-phosphate acyltransferase 1, mitochondrial (GPAM)
3. Stearoyl-CoA + LPA(18:0/0:0) => Coenzyme A + PA(18:0/18:0); catalysed by 1-acyl-sn-glycerol-3-phosphate acyltransferase epsilon (AGPAT5)
4. Cytidine triphosphate + PA(18:0/18:0) => Pyrophosphate + CDP-DG(18:0/18:0); catalysed by Phosphatidate cytidylyltransferase 2 (CDS2); EC 2.7.7.41
5. CDP-DG(18:0/18:0) + Glycerol 3-phosphate => Cytidine monophosphate + PGP(18:0/18:0); catalysed by CDP-diacylglycerol--glycerol-3-phosphate 3-phosphatidyltransferase, mitochondrial (PGS1); EC 2.7.8.5
6. Water + PGP(18:0/18:0) => PG(18:0/18:0) + Phosphate; catalysed by Phosphatidylglycerophosphatase and protein-tyrosine phosphatase 1 (PTPMT1)
7. CDP-DG(16:1(9Z)/22:6(4Z,7Z,10Z,13Z,16Z,19Z)) + PG(18:0/18:0) => Cytidine monophosphate + CL(18:0/18:0/16:1(9Z)/22:6(4Z,7Z,10Z,13Z,16Z,19Z)); catalysed by Cardiolipin synthase (CRLS1)

## Linked pathways
Glycolysis via Dihydroxyacetone phosphate

## Proteins
Phosphatidate cytidylyltransferase 2 (CDS2, O95674); Cardiolipin synthase (CRLS1, Q9UJA2); CDP-diacylglycerol--glycerol-3-phosphate 3-phosphatidyltransferase, mitochondrial (PGS1, Q32NB8); Glycerol-3-phosphate acyltransferase 1, mitochondrial (GPAM, Q9HCL2); Glycerol-3-phosphate dehydrogenase [NAD(+)], cytoplasmic (GPD1, P21695); Phosphatidylglycerophosphatase and protein-tyrosine phosphatase 1 (PTPMT1, Q8WUK0); 1-acyl-sn-glycerol-3-phosphate acyltransferase epsilon (AGPAT5, Q9NUQ2)

## Metabolites
CDP-DG(16:1(9Z)/22:6(4Z,7Z,10Z,13Z,16Z,19Z)); CDP-DG(18:0/18:0); CL(18:0/18:0/16:1(9Z)/22:6(4Z,7Z,10Z,13Z,16Z,19Z)); Coenzyme A; Cytidine monophosphate; Cytidine triphosphate; Dihydroxyacetone phosphate; Glycerol 3-phosphate; Hydrogen Ion; LPA(18:0/0:0); NAD; NADH; PA(18:0/18:0); PG(18:0/18:0); PGP(18:0/18:0); Phosphate; Pyrophosphate; Stearoyl-CoA; Water

## References
PMID 16678169, PMID 21173190, PMID 22409430, PMID 18238778, PMID 16460752, PMID 24549054, PMID 7772607, PMID 14702039, PMID 17974005